Glycerolipid metabolism in an organism or community that the file does not name
Subsystem of rm_C_griseus (natJimenez/eukaryo_methods), a genome-scale metabolic model of an organism or community that the file does not name. It holds 10 reactions and 36 genes.
The model file names no subsystems; reactions are grouped by the subsystem or pathway that their identifiers have in BiGG, VMH, KEGG or MetaCyc, so a group may be only a fragment of its pathway.

1. dihydroxyacetone kinase;dihdyroxyacetone kinase, EC 2.7.1.29
   ATP + dihydroxyacetone => ADP + glycerone phosphate + H+  (system)
   Genes: EGW14445.1

2. 1-monoacylglycerol acylhydrolase;monoacylglycerol lipase;Monoglyceride lipase, EC 3.1.1.23
   1-Acyl-sn-glycerols + H2O => Fatty-Acids + glycerol + H+  (system)
   Genes: EGV97309.1

3. glycerol kinase, EC 2.7.1.30
   ATP + glycerol <=> ADP + sn-glycerol 3-phosphate + H+  (system)
   Genes: EGW00489.1 or EGW03854.1 or EGW05438.1 or EGW10742.1

4. glycerol-3-phosphate O-acyltransferase;acyl-CoA:sn-glycerol-3-phosphate 1-O-acyltransferase;glycerol-3-phosphate-O-acyltransferase;glycerol 3-phosphate acyltransferase, EC 2.3.1.15
   ACYL-COA + sn-glycerol 3-phosphate => ACYL-SN-GLYCEROL-3P + coenzyme A  (system)
   Genes: EGV95030.1 or EGW03386.1 or EGW04974.1 or EGW11247.1

5. lysophosphatidate acyltransferase;1-acyl-sn-glycerol-3-phosphate acyltransferase epsilon;1-acyl-sn-glycerol-3-phosphate acyltransferase gamma;acyl-CoA:1-acyl-sn-glycerol-3-phosphate 2-O-acyltransferase;1-acyl-sn-glycerol-3-phosphate acyltransferase beta;1-acyl-sn-glycerol-3-phosphate acyl transferase;1-acyl-sn-glycerol-3-phosphate acyltransferase delta;1-acyl-sn-glycero-3-phosphate acyltransferase, EC 2.3.1.51
   ACYL-COA + ACYL-SN-GLYCEROL-3P => coenzyme A + L-PHOSPHATIDATE  (system)
   Genes: EGV94248.1 or EGV95251.1 or EGV98061.1 or EGV98319.1 or EGW00556.1 or EGW04735.1 or EGW05747.1

6. phosphatidate phosphatase, EC 3.1.3.4
   L-PHOSPHATIDATE + H2O => DIACYLGLYCEROL + phosphate  (system)
   Genes: EGV93101.1 or EGV94664.1 or EGW02839.1 or EGW05709.1 or EGW08493.1
   Evidence: PMID 18812320

7. diacylglycerol kinase, EC 2.7.1.107
   ATP + DIACYLGLYCEROL => ADP + L-PHOSPHATIDATE + H+  (system)
   Genes: EGV92469.1 or EGW07986.1 or EGW12525.1

8. acyl-CoA:1,2-diacyl-sn-glycerol O-acyltransferase;acyl-CoA:diacylglycerol acyltransferase;acyl-CoA diacylglycerol acyltransferase, EC 2.3.1.20
   ACYL-COA + DIACYLGLYCEROL => coenzyme A + Triacylglycerols  (system)
   Genes: EGV92317.1 or EGV92318.1 or EGV92708.1 or EGV96982.1 or EGV99253.1 or EGW01864.1 or EGW14770.1

9. hormone-sensitive lipase;diacylglycerol sn-1 acylhydrolase;diacylglycerol lipase, EC 3.1.1.79, 3.1.1.34
   DIACYLGLYCEROL + H2O => CPD-409 + Fatty-Acids + H+  (system)
   Genes: EGV95760.1 or EGV95761.1 or EGW10450.1 or EGW14408.1
   Evidence: PMID 10940339, 7240206, 14169138, 8912675

10. hormone-sensitive lipase;2-monoacylglycerol acylhydrolase, EC 3.1.1.23, 3.1.1.79
   CPD-409 + H2O => Fatty-Acids + glycerol + H+  (system)
   Genes: EGW10450.1
   Evidence: PMID 21477884